One subsystem of ModelinRefCondition (SystemsBioinformatics/cbmpy), a genome-scale metabolic model of Synechocystis sp. PCC 6803: 16 reactions and 7 genes.

1. 4-amino-4-deoxychorismate synthase, EC 2.6.1.85
   L-Glutamine + chorismate => L-Glutamate + 4-amino-4-deoxychorismate  (cytosol)

2. 4-aminobenzoate synthase, EC 4.1.3.38
   4-amino-4-deoxychorismate => H+ + Pyruvate + 4-Aminobenzoate  (cytosol)
   Genes: slr0887

3. Dihydropteroate synthase
   4-Aminobenzoate + 2-Amino-4-hydroxy-6-hydroxymethyl-7,8-dihydropteridine => H2O + Dihydropteroate  (cytosol)
   Genes: slr2026

4. dihydrofolate synthase, EC 6.3.2.12
   ATP + L-Glutamate + Dihydropteroate => ADP + H+ + Phosphate + 7,8-Dihydrofolate  (cytosol)
   Genes: slr2026

5. dihydrofolate reductase, EC 1.5.1.3
   H+ + NADPH + 7,8-Dihydrofolate <=> NADP+ + 5,6,7,8-Tetrahydrofolate  (cytosol)

6. Tetrahydrofolate_L-glutamate gamma-ligase (ADP-forming), EC 6.3.2.17
   ATP + L-Glutamate + 5,6,7,8-Tetrahydrofolate <=> ADP + H+ + Phosphate + Tetrahydrofolyl-[Glu](2)  (cytosol)
   Genes: sll1612

7. formate-tetrahydrofolate ligase, EC 6.3.4.3
   ATP + 5,6,7,8-Tetrahydrofolate + Formate => ADP + Phosphate + 10-Formyltetrahydrofolate  (cytosol)

8. dihydropteroate synthase, EC 2.5.1.15
   2-Amino-4-hydroxy-6-hydroxymethyl-7,8-dihydropteridine diphosphate + 4-Aminobenzoate => Diphosphate + Dihydropteroate  (cytosol)
   Genes: slr1093

9. 5,10-methylenetetrahydrofolate reductase (NADH), EC 1.5.1.20
   2 H+ + NADH + 5,10-Methylenetetrahydrofolate => NAD+ + 5-Methyltetrahydrofolate  (cytosol)

10. methylenetetrahydrofolate dehydrogenase (NAD), EC 1.5.1.5
   NAD+ + 5,10-Methylenetetrahydrofolate => NADH + 5,10-Methenyltetrahydrofolate  (cytosol)
   Genes: sll0330

11. GTP cyclohydrolase I, EC 3.5.4.16
   H2O + GTP => H+ + Formate + 2-Amino-4-hydroxy-6-(erythro-1,2,3-trihydroxypropyl)dihydropteridine triphosphate  (cytosol)
   Genes: slr0426

12. 6-pyruvoyltetrahydropterin synthase, EC 4.2.3.12
   2-Amino-4-hydroxy-6-(erythro-1,2,3-trihydroxypropyl)dihydropteridine triphosphate => Inorganic triphosphate + 6-Pyruvoyl-5,6,7,8-tetrahydropterin  (cytosol)
   Genes: sll1612

13. Dihydroneopterin triphosphate pyrophosphatase, EC 3.1.3.1
   H2O + 2-Amino-4-hydroxy-6-(erythro-1,2,3-trihydroxypropyl)dihydropteridine triphosphate => H+ + Diphosphate + Dihydroneopterin monophosphate  (cytosol)

14. Dihydroneopterin monophosphate dephosphorylase, EC 3.6.1, 3.6.1.-
   H2O + Dihydroneopterin monophosphate => Phosphate + Dihydroneopterin  (cytosol)

15. dihydroneopterin aldolase, EC 4.1.2.25
   Dihydroneopterin => Glycolaldehyde + 2-Amino-4-hydroxy-6-hydroxymethyl-7,8-dihydropteridine  (cytosol)
   Genes: slr1626

16. 2-amino-4-hydroxy-6-hydroxymethyldihydropteridine diphosphokinase, EC 2.7.6.3
   ATP + 2-Amino-4-hydroxy-6-hydroxymethyl-7,8-dihydropteridine => H+ + AMP + 2-Amino-4-hydroxy-6-hydroxymethyl-7,8-dihydropteridine diphosphate  (cytosol)
   Genes: slr1093

Genes: slr0887, sll1612, slr1093, slr1626, slr2026, sll0330, slr0426

Subsystem: Folate biosynthesis